A KEGG organism pathway
Organism: Achromobacter xylosoxidans NH44784-1996 (Prokaryotes > Bacteria > Betaproteobacteria > Achromobacter)
Projected from a reference pathway through KEGG orthologs, so not all of it need apply to this organism.

## Reaction sequence 1
1) Phosphoenolpyruvate + CO2 => Oxaloacetate. Orthophosphate + Oxaloacetate <=> H2O + Phosphoenolpyruvate + CO2 (R00345, EC 4.1.1.31). Catalysed by phosphoenolpyruvate carboxylase: NH44784_026901.
2) Oxaloacetate => (S)-Malate. (S)-Malate + NAD+ <=> Oxaloacetate + NADH + H+ (R00342, EC 1.1.1.37). Catalysed by malate dehydrogenase: NH44784_004521.

## Reaction sequence 2 (genes listed for only part of it)
1) CO2 + D-Ribulose 1,5-bisphosphate => 3-Phospho-D-glycerate. Reaction R00024. No gene is listed for this step.
2) 3-Phospho-D-glycerate => 3-Phospho-D-glyceroyl phosphate. ATP + 3-Phospho-D-glycerate <=> ADP + 3-Phospho-D-glyceroyl phosphate (R01512, EC 2.7.2.3). Catalysed by phosphoglycerate kinase: NH44784_034411.
3) 3-Phospho-D-glyceroyl phosphate => D-Glyceraldehyde 3-phosphate. D-Glyceraldehyde 3-phosphate + Orthophosphate + NAD+ <=> 3-Phospho-D-glyceroyl phosphate + NADH + H+ (R01061, EC 1.2.1.12). Catalysed by glyceraldehyde 3-phosphate dehydrogenase (phosphorylating): NH44784_034401.
4) D-Glyceraldehyde 3-phosphate <=> Glycerone phosphate (R01015, EC 5.3.1.1). Catalysed by triosephosphate isomerase (TIM): NH44784_006921.
5) D-Glyceraldehyde 3-phosphate + Glycerone phosphate => D-Fructose 1,6-bisphosphate. D-Fructose 1,6-bisphosphate <=> Glycerone phosphate + D-Glyceraldehyde 3-phosphate (R01068, EC 4.1.2.13). Catalysed by fructose-bisphosphate aldolase, class II: NH44784_034901.
6) D-Fructose 1,6-bisphosphate => D-Fructose 6-phosphate. D-Fructose 1,6-bisphosphate + H2O <=> D-Fructose 6-phosphate + Orthophosphate (R00762, EC 3.1.3.11). Catalysed by fructose-1,6-bisphosphatase I: NH44784_001951.
7) D-Fructose 6-phosphate + D-Glyceraldehyde 3-phosphate <=> D-Erythrose 4-phosphate + D-Xylulose 5-phosphate (R01067, EC 2.2.1.1). Catalysed by transketolase: NH44784_034391, NH44784_060171, NH44784_060181.
8) D-Erythrose 4-phosphate + Glycerone phosphate => Sedoheptulose 1,7-bisphosphate. Sedoheptulose 1,7-bisphosphate <=> Glycerone phosphate + D-Erythrose 4-phosphate (R01829, EC 4.1.2.13). Catalysed by fructose-bisphosphate aldolase, class II: NH44784_034901.
9) From the product of step 7: D-Erythrose 4-phosphate + D-Fructose 6-phosphate => Sedoheptulose 7-phosphate + D-Glyceraldehyde 3-phosphate. Sedoheptulose 7-phosphate + D-Glyceraldehyde 3-phosphate <=> D-Erythrose 4-phosphate + D-Fructose 6-phosphate (R08575, EC 2.2.1.2). Catalysed by transaldolase: NH44784_035561.
10) From the product of step 8: Sedoheptulose 1,7-bisphosphate => Sedoheptulose 7-phosphate. Reaction R01845. No gene is listed for this step.
11) Sedoheptulose 7-phosphate + D-Glyceraldehyde 3-phosphate <=> D-Ribose 5-phosphate + D-Xylulose 5-phosphate (R01641, EC 2.2.1.1). Catalysed by transketolase: NH44784_034391, NH44784_060171, NH44784_060181.
12) D-Ribose 5-phosphate => D-Ribulose 5-phosphate. Reaction R01056. No gene is listed for this step.
13) From the product of step 11: D-Xylulose 5-phosphate => D-Ribulose 5-phosphate. D-Ribulose 5-phosphate <=> D-Xylulose 5-phosphate (R01529, EC 5.1.3.1). Catalysed by ribulose-phosphate 3-epimerase: NH44784_018231.
14) D-Ribulose 5-phosphate => D-Ribulose 1,5-bisphosphate. Reaction R01523. No gene is listed for this step.

## Further reactions
* (S)-Malate <=> Pyruvate + CO2. (S)-Malate + NADP+ <=> Pyruvate + CO2 + NADPH + H+ (R00216, EC 1.1.1.40). Catalysed by malate dehydrogenase (oxaloacetate-decarboxylating)(NADP+): NH44784_004421, NH44784_034331.

## Other genes on the map
* NH44784_000901: Ribose 5-phosphate isomerase
* NH44784_040441: Ribose 5-phosphate isomerase

This pathway is Carbon fixation in photosynthetic organisms - Achromobacter xylosoxidans NH44784-1996.
KEGG pathway axo00710
Class: Metabolism > Energy metabolism

## Modules complete in this genome
* CAM (Crassulacean acid metabolism), dark (M00168)
